Purine catabolism in Capnocytophaga sp oral taxon 412 str F0487
Subsystem of AGORA2 Capnocytophaga sp oral taxon 412 str F0487, a genome-scale metabolic model of Capnocytophaga sp oral taxon 412 str F0487, version 2.01. It holds 7 reactions and 6 genes.

- 5-amino-1-(5-phospho-D-ribosyl)imidazole-4-carboxylate + proton => 5-amino-1-(5-phospho-D-ribosyl)imidazole + Carbon dioxide in the cytosol. 5aizc decarboxylase (EC 4.1.1.21), encoded by (HMPREF1321_RS01515 and HMPREF1321_RS00060) or HMPREF1321_RS00060 or HMPREF1321_RS01515.
- Water + IMP => Inosine + hydrogenphosphate in the cytosol. 5-Nucleotidase (IMP) (EC 3.1.3.5, 3.1.3.99), encoded by HMPREF1321_RS01790 or HMPREF1321_RS01795.
- Inosine + hydrogenphosphate <=> Hypoxanthine + alpha-D-Ribose 1-phosphate in the cytosol. Purine-Nucleoside Phosphorylase (Inosine) (EC 2.4.2.1, 2.4.2.15), encoded by HMPREF1321_RS04910 or HMPREF1321_RS00505.
- Deoxyinosine + hydrogenphosphate <=> 2-Deoxy-D-ribose 1-phosphate + Hypoxanthine in the cytosol. Purine-Nucleoside Phosphorylase (Deoxyinosine) (EC 2.4.2.1, 2.4.2.4), encoded by HMPREF1321_RS04910 or HMPREF1321_RS00505.
- 2-deoxyadenosine + hydrogenphosphate <=> 2-Deoxy-D-ribose 1-phosphate + Adenine in the cytosol. Purine-Nucleoside Phosphorylase (Deoxyadenosine) (EC 2.4.2.1), encoded by HMPREF1321_RS00505 or HMPREF1321_RS04910.
- Deoxyguanosine + hydrogenphosphate <=> 2-Deoxy-D-ribose 1-phosphate + Guanine in the cytosol. Purine-Nucleoside Phosphorylase (Deoxyguanosine) (EC 2.4.2.1, 2.4.2.4), encoded by HMPREF1321_RS00505 or HMPREF1321_RS04910.
- Guanosine + hydrogenphosphate <=> Guanine + alpha-D-Ribose 1-phosphate in the cytosol. Purine-Nucleoside Phosphorylase (Guanosine) (EC 2.4.2.1, 2.4.2.15), encoded by HMPREF1321_RS00505 or HMPREF1321_RS04910.

Genes: HMPREF1321_RS01515, HMPREF1321_RS00060, HMPREF1321_RS01790, HMPREF1321_RS01795, HMPREF1321_RS00505, HMPREF1321_RS04910